Benzoate degradation in Escherichia coli KTE183
Subsystem of AGORA2 Escherichia coli KTE183, a genome-scale metabolic model of Escherichia coli KTE183, version 2.01. It holds 3 reactions and 2 genes.

reaction | equation | compartment | EC | gene rule | PMID
3OXCOAT: 3-oxoadipyl-CoA thiolase | Coenzyme A + 3-Oxoadipyl-CoA => Acetyl-CoA + Succinyl-CoA | cytosol | 2.3.1.174 | - | -
BZDIOLDH: 1,2-dihydrodihydroxybenzoate dehydrogenase | cis-1,2-dihydroxycyclohexa-3,5-diene-1-carboxylate + Nicotinamide adenine dinucleotide => Catechol + Carbon dioxide + proton + Nicotinamide adenine dinucleotide - reduced | cytosol | 1.3.1.25 | WP_000347657.1 | -
BZLFCL: benzoylformate carboxy-lyase | Benzoylformate + proton <=> Benzaldehyde + Carbon dioxide | cytosol | - | A13C_RS0123720 | -